Cardiolipin Biosynthesis CL(i-13:0/i-24:0/i-22:0/a-13:0) (SMP0060795, PW061745)

Organism: Homo sapiens
Category: Disease

Reactions:
1. NADH + Dihydroxyacetone phosphate + Hydrogen Ion => NAD + Glycerol 3-phosphate; catalyst: Glycerol-3-phosphate dehydrogenase [NAD(+)], cytoplasmic (GPD1)
2. Isotridecanoyl-CoA + Glycerol 3-phosphate => Coenzyme A + LPA(i-13:0/0:0); catalyst: Glycerol-3-phosphate acyltransferase 1, mitochondrial (GPAM)
3. Isotetracosanoyl-CoA + LPA(i-13:0/0:0) => Coenzyme A + PA(i-13:0/i-24:0); catalyst: 1-acyl-sn-glycerol-3-phosphate acyltransferase epsilon (AGPAT5)
4. Cytidine triphosphate + PA(i-13:0/i-24:0) => CDP-DG(i-13:0/i-24:0) + Pyrophosphate; catalyst: Phosphatidate cytidylyltransferase 2 (CDS2); EC 2.7.7.41
5. CDP-DG(i-13:0/i-24:0) + Glycerol 3-phosphate => Cytidine monophosphate + PGP(i-13:0/i-24:0); catalyst: CDP-diacylglycerol--glycerol-3-phosphate 3-phosphatidyltransferase, mitochondrial (PGS1); EC 2.7.8.5
6. Water + PGP(i-13:0/i-24:0) => PG(i-13:0/i-24:0) + Phosphate; catalyst: Phosphatidylglycerophosphatase and protein-tyrosine phosphatase 1 (PTPMT1)
7. CDP-DG(i-22:0/a-13:0) + PG(i-13:0/i-24:0) => Cytidine monophosphate + CL(i-13:0/i-24:0/i-22:0/a-13:0); catalyst: Cardiolipin synthase (CRLS1)

Linked pathways:
Glycolysis via Dihydroxyacetone phosphate

Proteins:
Phosphatidate cytidylyltransferase 2 (CDS2, O95674); Cardiolipin synthase (CRLS1, Q9UJA2); CDP-diacylglycerol--glycerol-3-phosphate 3-phosphatidyltransferase, mitochondrial (PGS1, Q32NB8); Glycerol-3-phosphate acyltransferase 1, mitochondrial (GPAM, Q9HCL2); Glycerol-3-phosphate dehydrogenase [NAD(+)], cytoplasmic (GPD1, P21695); Phosphatidylglycerophosphatase and protein-tyrosine phosphatase 1 (PTPMT1, Q8WUK0); 1-acyl-sn-glycerol-3-phosphate acyltransferase epsilon (AGPAT5, Q9NUQ2)

Metabolites:
CDP-DG(i-13:0/i-24:0); CDP-DG(i-22:0/a-13:0); CL(i-13:0/i-24:0/i-22:0/a-13:0); Coenzyme A; Cytidine monophosphate; Cytidine triphosphate; Dihydroxyacetone phosphate; Glycerol 3-phosphate; Hydrogen Ion; Isotetracosanoyl-CoA; Isotridecanoyl-CoA; LPA(i-13:0/0:0); NAD; NADH; PA(i-13:0/i-24:0); PG(i-13:0/i-24:0); PGP(i-13:0/i-24:0); Phosphate; Pyrophosphate; Water

Summary:
Cardiolipin (CL) is an important component of the inner mitochondrial membrane where it constitutes about 20% of the total lipid composition. It is essential for the optimal function of numerous enzymes that are involved in mitochondrial energy metabolism. (Wikipedia) Cardiolipin biosynthesis occurs mainly in the mitochondria, but there also exists an alternative synthesis route for CDP-diacylglycerol that takes place in the endoplasmic reticulum. This second route may supplement this pathway. All membrane-localized enzymes are coloured dark green in the image. First, dihydroxyacetone phosphate (or glycerone phosphate) from glycolysis is used by the cytosolic enzyme glycerol-3-phosphate dehydrogenase [NAD(+)] to synthesize sn-glycerol 3-phosphate. Second, the mitochondrial outer membrane enzyme glycerol-3-phosphate acyltransferase esterifies an acyl-group to the sn-1 position of sn-glycerol 3-phosphate to form 1-acyl-sn-glycerol 3-phosphate (lysophosphatidic acid or LPA). Third, the enzyme 1-acyl-sn-glycerol-3-phosphate acyltransferase converts LPA into phosphatidic acid (PA or 1,2-diacyl-sn-glycerol 3-phosphate) by esterifying an acyl-group to the sn-2 position of the glycerol backbone. PA is then transferred to the inner mitochondrial membrane to continue cardiolipin synthesis. Fourth, magnesium-dependent phosphatidate cytidylyltransferase catalyzes the conversion of PA into CDP-diacylglycerol. Fifth, CDP-diacylglycerol--glycerol-3-phosphate 3-phosphatidyltransferase synthesizes phosphatidylglycerophosphate (PGP). Sixth, phosphatidylglycerophosphatase and protein-tyrosine phosphatase dephosphorylates PGP to form phosphatidylglycerol (PG). Last, cardiolipin synthase catalyzes the synthesis of cardiolipin by transferring a phosphatidyl group from a second CDP-diacylglycerol to PG. It requires a divalent metal cation cofactor. Newly synthesized cardiolipins undergo remodeling, a process carried out by the enzyme tafazzin. A mutated tafazzin gene disrupts this post-synthetic remodeling and causes Barth syndrome (BTHS), an X-linked human disease (PMID: 16973164). BTHS patients seem to lack acyl specificity and consequently, many potential cardiolipin species can exist (PMID: 16226238).

References:
PMID 16678169, PMID 21173190, PMID 22409430, PMID 18238778, PMID 16460752, PMID 24549054, PMID 7772607, PMID 14702039, PMID 17974005